pcYeast (hongzhonglu/Unified_Yeast_GEMs_Database): Reactions with no subsystem (part 106 of 154)
Organism: Saccharomyces cerevisiae S288C
16594 reactions and 677 genes.

12697. biosynthesis of YPL078C Peptide (YPL078C_translation)
   1054 H2O + 564 ATP + 490 GTP + 7 Ala-tRNA(GCA) + 7 Ala-tRNA(GCC) + 2 Ala-tRNA(GCG) + 7 Ala-tRNA(GCU) + 5 Arg-tRNA(AGA) + 4 Arg-tRNA(CGU) + 3 Asn-tRNA(AAC) + 7 Asn-tRNA(AAU) + 2 Asp-tRNA(GAC) + 7 Asp-tRNA(GAU) + 10 Gln-tRNA(CAA) + 3 Gln-tRNA(CAG) + 17 Glu-tRNA(GAA) + Glu-tRNA(GAG) + Gly-tRNA(GGC) + 2 Gly-tRNA(GGG) + 6 Gly-tRNA(GGU) + His-tRNA(CAC) + His-tRNA(CAU) + Ile-tRNA(AUA) + 5 Ile-tRNA(AUC) + 7 Ile-tRNA(AUU) + 3 Leu-tRNA(CUA) + Leu-tRNA(CUG) + 2 Leu-tRNA(CUU) + 7 Leu-tRNA(UUA) + 14 Leu-tRNA(UUG) + 11 Lys-tRNA(AAA) + 10 Lys-tRNA(AAG) + Met1-tRNA(AUG1) + 5 Met2-tRNA(AUG) + 2 Phe-tRNA(UUC) + 5 Phe-tRNA(UUU) + 5 Pro-tRNA(CCA) + Pro-tRNA(CCU) + 3 Ser-tRNA(AGC) + Ser-tRNA(UCA) + 7 Ser-tRNA(UCC) + 3 Ser-tRNA(UCG) + 10 Ser-tRNA(UCU) + 4 Thr-tRNA(ACA) + 6 Thr-tRNA(ACU) + Trp-tRNA(UGG) + Tyr-tRNA(UAC) + 5 Tyr-tRNA(UAU) + Val-tRNA(GUA) + 7 Val-tRNA(GUC) + 2 Val-tRNA(GUG) + 13 Val-tRNA(GUU) + 2 Arg-tRNA(AGG) + Cys-tRNA(UGU) + Gly-tRNA(GGA) + 2 Ser-tRNA(AGU) + Thr-tRNA(ACG) => 1054 H+ + 1054 phosphate + 564 ADP + 490 GDP + 11 tRNA(AAA) + 3 tRNA(AAC) + 10 tRNA(AAG) + 7 tRNA(AAU) + 4 tRNA(ACA) + 6 tRNA(ACU) + 5 tRNA(AGA) + 3 tRNA(AGC) + tRNA(AUA) + 5 tRNA(AUC) + 5 tRNA(AUG) + tRNA(AUG1) + 7 tRNA(AUU) + 10 tRNA(CAA) + tRNA(CAC) + 3 tRNA(CAG) + tRNA(CAU) + 5 tRNA(CCA) + tRNA(CCU) + 4 tRNA(CGU) + 3 tRNA(CUA) + tRNA(CUG) + 2 tRNA(CUU) + 17 tRNA(GAA) + 2 tRNA(GAC) + tRNA(GAG) + 7 tRNA(GAU) + 7 tRNA(GCA) + 7 tRNA(GCC) + 2 tRNA(GCG) + 7 tRNA(GCU) + tRNA(GGC) + 2 tRNA(GGG) + 6 tRNA(GGU) + tRNA(GUA) + 7 tRNA(GUC) + 2 tRNA(GUG) + 13 tRNA(GUU) + tRNA(UAC) + 5 tRNA(UAU) + tRNA(UCA) + 7 tRNA(UCC) + 3 tRNA(UCG) + 10 tRNA(UCU) + tRNA(UGG) + 7 tRNA(UUA) + 2 tRNA(UUC) + 14 tRNA(UUG) + 5 tRNA(UUU) + tRNA(ACG) + 2 tRNA(AGG) + 2 tRNA(AGU) + tRNA(GGA) + tRNA(UGU) + YPL078C_peptide  (cytoplasm)
   Genes: Ribosome

12698. biosynthesis of YPL087W Peptide (YPL087W_translation)
   1465 H2O + 829 ATP + 636 GTP + 4 Ala-tRNA(GCA) + 3 Ala-tRNA(GCC) + Ala-tRNA(GCG) + 2 Ala-tRNA(GCU) + 4 Arg-tRNA(AGA) + 2 Arg-tRNA(CGU) + Asn-tRNA(AAC) + 9 Asn-tRNA(AAU) + 2 Asp-tRNA(GAC) + 6 Asp-tRNA(GAU) + 7 Gln-tRNA(CAA) + 2 Gln-tRNA(CAG) + 10 Glu-tRNA(GAA) + 5 Glu-tRNA(GAG) + 4 Gly-tRNA(GGC) + 3 Gly-tRNA(GGG) + 9 Gly-tRNA(GGU) + 2 His-tRNA(CAC) + 5 His-tRNA(CAU) + 7 Ile-tRNA(AUA) + 8 Ile-tRNA(AUC) + 18 Ile-tRNA(AUU) + 5 Leu-tRNA(CUA) + 11 Leu-tRNA(CUG) + 5 Leu-tRNA(CUU) + 9 Leu-tRNA(UUA) + 9 Leu-tRNA(UUG) + 3 Lys-tRNA(AAA) + 9 Lys-tRNA(AAG) + Met1-tRNA(AUG1) + 9 Met2-tRNA(AUG) + 9 Phe-tRNA(UUC) + 10 Phe-tRNA(UUU) + 8 Pro-tRNA(CCA) + Pro-tRNA(CCC) + 3 Pro-tRNA(CCU) + 3 Ser-tRNA(AGC) + 4 Ser-tRNA(UCA) + Ser-tRNA(UCC) + 3 Ser-tRNA(UCG) + 6 Ser-tRNA(UCU) + 5 Thr-tRNA(ACA) + 8 Thr-tRNA(ACC) + 7 Thr-tRNA(ACU) + 15 Trp-tRNA(UGG) + 2 Tyr-tRNA(UAC) + 19 Tyr-tRNA(UAU) + 4 Val-tRNA(GUA) + 9 Val-tRNA(GUC) + 2 Val-tRNA(GUG) + 7 Val-tRNA(GUU) + 3 Arg-tRNA(AGG) + Arg-tRNA(CGG) + 2 Cys-tRNA(UGC) + 2 Cys-tRNA(UGU) + 3 Gly-tRNA(GGA) + 2 Pro-tRNA(CCG) + 2 Ser-tRNA(AGU) + Thr-tRNA(ACG) => 1465 H+ + 1465 phosphate + 829 ADP + 636 GDP + 3 tRNA(AAA) + tRNA(AAC) + 9 tRNA(AAG) + 9 tRNA(AAU) + 5 tRNA(ACA) + 8 tRNA(ACC) + 7 tRNA(ACU) + 4 tRNA(AGA) + 3 tRNA(AGC) + 7 tRNA(AUA) + 8 tRNA(AUC) + 9 tRNA(AUG) + tRNA(AUG1) + 18 tRNA(AUU) + 7 tRNA(CAA) + 2 tRNA(CAC) + 2 tRNA(CAG) + 5 tRNA(CAU) + 8 tRNA(CCA) + tRNA(CCC) + 3 tRNA(CCU) + 2 tRNA(CGU) + 5 tRNA(CUA) + 11 tRNA(CUG) + 5 tRNA(CUU) + 10 tRNA(GAA) + 2 tRNA(GAC) + 5 tRNA(GAG) + 6 tRNA(GAU) + 4 tRNA(GCA) + 3 tRNA(GCC) + tRNA(GCG) + 2 tRNA(GCU) + 4 tRNA(GGC) + 3 tRNA(GGG) + 9 tRNA(GGU) + 4 tRNA(GUA) + 9 tRNA(GUC) + 2 tRNA(GUG) + 7 tRNA(GUU) + 2 tRNA(UAC) + 19 tRNA(UAU) + 4 tRNA(UCA) + tRNA(UCC) + 3 tRNA(UCG) + 6 tRNA(UCU) + 15 tRNA(UGG) + 9 tRNA(UUA) + 9 tRNA(UUC) + 9 tRNA(UUG) + 10 tRNA(UUU) + tRNA(ACG) + 3 tRNA(AGG) + 2 tRNA(AGU) + 2 tRNA(CCG) + tRNA(CGG) + 3 tRNA(GGA) + 2 tRNA(UGC) + 2 tRNA(UGU) + YPL087W_peptide  (cytoplasm)
   Genes: Ribosome

12699. biosynthesis of YPL091W Peptide (YPL091W_translation)
   1967 H2O + 999 ATP + 968 GTP + 8 Ala-tRNA(GCA) + 4 Ala-tRNA(GCC) + 4 Ala-tRNA(GCG) + 17 Ala-tRNA(GCU) + 13 Arg-tRNA(AGA) + 2 Arg-tRNA(CGU) + 11 Asn-tRNA(AAC) + 17 Asn-tRNA(AAU) + 10 Asp-tRNA(GAC) + 14 Asp-tRNA(GAU) + 4 Gln-tRNA(CAA) + 7 Gln-tRNA(CAG) + 27 Glu-tRNA(GAA) + 8 Glu-tRNA(GAG) + 4 Gly-tRNA(GGC) + 5 Gly-tRNA(GGG) + 27 Gly-tRNA(GGU) + 2 His-tRNA(CAC) + 13 His-tRNA(CAU) + 7 Ile-tRNA(AUA) + 5 Ile-tRNA(AUC) + 20 Ile-tRNA(AUU) + 7 Leu-tRNA(CUA) + 2 Leu-tRNA(CUC) + 6 Leu-tRNA(CUG) + 3 Leu-tRNA(CUU) + 7 Leu-tRNA(UUA) + 9 Leu-tRNA(UUG) + 21 Lys-tRNA(AAA) + 21 Lys-tRNA(AAG) + Met1-tRNA(AUG1) + 8 Met2-tRNA(AUG) + 9 Phe-tRNA(UUC) + 8 Phe-tRNA(UUU) + 6 Pro-tRNA(CCA) + 3 Pro-tRNA(CCC) + 3 Pro-tRNA(CCU) + 2 Ser-tRNA(AGC) + 5 Ser-tRNA(UCA) + 11 Ser-tRNA(UCC) + 9 Ser-tRNA(UCU) + 5 Thr-tRNA(ACA) + 6 Thr-tRNA(ACC) + 13 Thr-tRNA(ACU) + 4 Trp-tRNA(UGG) + 9 Tyr-tRNA(UAC) + 10 Tyr-tRNA(UAU) + 7 Val-tRNA(GUA) + 8 Val-tRNA(GUC) + 4 Val-tRNA(GUG) + 26 Val-tRNA(GUU) + 3 Arg-tRNA(AGG) + Cys-tRNA(UGC) + 4 Cys-tRNA(UGU) + 7 Gly-tRNA(GGA) + 2 Pro-tRNA(CCG) + 2 Ser-tRNA(AGU) + 2 Thr-tRNA(ACG) => 1967 H+ + 1967 phosphate + 999 ADP + 968 GDP + 21 tRNA(AAA) + 11 tRNA(AAC) + 21 tRNA(AAG) + 17 tRNA(AAU) + 5 tRNA(ACA) + 6 tRNA(ACC) + 13 tRNA(ACU) + 13 tRNA(AGA) + 2 tRNA(AGC) + 7 tRNA(AUA) + 5 tRNA(AUC) + 8 tRNA(AUG) + tRNA(AUG1) + 20 tRNA(AUU) + 4 tRNA(CAA) + 2 tRNA(CAC) + 7 tRNA(CAG) + 13 tRNA(CAU) + 6 tRNA(CCA) + 3 tRNA(CCC) + 3 tRNA(CCU) + 2 tRNA(CGU) + 7 tRNA(CUA) + 2 tRNA(CUC) + 6 tRNA(CUG) + 3 tRNA(CUU) + 27 tRNA(GAA) + 10 tRNA(GAC) + 8 tRNA(GAG) + 14 tRNA(GAU) + 8 tRNA(GCA) + 4 tRNA(GCC) + 4 tRNA(GCG) + 17 tRNA(GCU) + 4 tRNA(GGC) + 5 tRNA(GGG) + 27 tRNA(GGU) + 7 tRNA(GUA) + 8 tRNA(GUC) + 4 tRNA(GUG) + 26 tRNA(GUU) + 9 tRNA(UAC) + 10 tRNA(UAU) + 5 tRNA(UCA) + 11 tRNA(UCC) + 9 tRNA(UCU) + 4 tRNA(UGG) + 7 tRNA(UUA) + 9 tRNA(UUC) + 9 tRNA(UUG) + 8 tRNA(UUU) + 2 tRNA(ACG) + 3 tRNA(AGG) + 2 tRNA(AGU) + 2 tRNA(CCG) + 7 tRNA(GGA) + tRNA(UGC) + 4 tRNA(UGU) + YPL091W_peptide  (cytoplasm)
   Genes: Ribosome

12700. YPL091W folding (YPL091W_folding_cytoplasm)
   YPL091W_peptide => YPL091W_folding  (cytoplasm)

12701. YPL091W Misfolding (YPL091W_misfolding_cytoplasm)
   YPL091W_folding => YPL091W_misfolding  (cytoplasm)

12702. YPL091W refolding (YPL091W_refolding_cytoplasm)
   YPL091W_misfolding => YPL091W_folding  (cytoplasm)

12703. YPL091W Misfolding degradation (YPL091W_degradation_misfolding_cytoplasm)
   YPL091W_misfolding => YPL091W_subunit  (cytoplasm)

12704. biosynthesis of YPL092W Peptide (YPL092W_translation)
   2050 H2O + 1132 ATP + 918 GTP + 9 Ala-tRNA(GCA) + 5 Ala-tRNA(GCC) + 5 Ala-tRNA(GCG) + 9 Ala-tRNA(GCU) + 8 Arg-tRNA(AGA) + 2 Arg-tRNA(CGU) + 9 Asn-tRNA(AAC) + 14 Asn-tRNA(AAU) + 3 Asp-tRNA(GAC) + 5 Asp-tRNA(GAU) + 4 Gln-tRNA(CAA) + 5 Gln-tRNA(CAG) + 11 Glu-tRNA(GAA) + 7 Glu-tRNA(GAG) + 7 Gly-tRNA(GGC) + 4 Gly-tRNA(GGG) + 7 Gly-tRNA(GGU) + 2 His-tRNA(CAC) + 6 His-tRNA(CAU) + 14 Ile-tRNA(AUA) + 8 Ile-tRNA(AUC) + 20 Ile-tRNA(AUU) + 9 Leu-tRNA(CUA) + 4 Leu-tRNA(CUC) + 8 Leu-tRNA(CUG) + 7 Leu-tRNA(CUU) + 13 Leu-tRNA(UUA) + 11 Leu-tRNA(UUG) + 14 Lys-tRNA(AAA) + 7 Lys-tRNA(AAG) + Met1-tRNA(AUG1) + 20 Met2-tRNA(AUG) + 18 Phe-tRNA(UUC) + 15 Phe-tRNA(UUU) + 5 Pro-tRNA(CCA) + 4 Pro-tRNA(CCC) + 3 Pro-tRNA(CCU) + 5 Ser-tRNA(AGC) + 10 Ser-tRNA(UCA) + 2 Ser-tRNA(UCC) + 5 Ser-tRNA(UCG) + 6 Ser-tRNA(UCU) + 10 Thr-tRNA(ACA) + 4 Thr-tRNA(ACC) + 5 Thr-tRNA(ACU) + 12 Trp-tRNA(UGG) + 9 Tyr-tRNA(UAC) + 19 Tyr-tRNA(UAU) + 3 Val-tRNA(GUA) + 12 Val-tRNA(GUC) + 5 Val-tRNA(GUG) + 13 Val-tRNA(GUU) + 2 Arg-tRNA(AGG) + 5 Cys-tRNA(UGC) + 5 Cys-tRNA(UGU) + 7 Gly-tRNA(GGA) + 4 Pro-tRNA(CCG) + 4 Ser-tRNA(AGU) + 8 Thr-tRNA(ACG) => 2050 H+ + 2050 phosphate + 1132 ADP + 918 GDP + 14 tRNA(AAA) + 9 tRNA(AAC) + 7 tRNA(AAG) + 14 tRNA(AAU) + 10 tRNA(ACA) + 4 tRNA(ACC) + 5 tRNA(ACU) + 8 tRNA(AGA) + 5 tRNA(AGC) + 14 tRNA(AUA) + 8 tRNA(AUC) + 20 tRNA(AUG) + tRNA(AUG1) + 20 tRNA(AUU) + 4 tRNA(CAA) + 2 tRNA(CAC) + 5 tRNA(CAG) + 6 tRNA(CAU) + 5 tRNA(CCA) + 4 tRNA(CCC) + 3 tRNA(CCU) + 2 tRNA(CGU) + 9 tRNA(CUA) + 4 tRNA(CUC) + 8 tRNA(CUG) + 7 tRNA(CUU) + 11 tRNA(GAA) + 3 tRNA(GAC) + 7 tRNA(GAG) + 5 tRNA(GAU) + 9 tRNA(GCA) + 5 tRNA(GCC) + 5 tRNA(GCG) + 9 tRNA(GCU) + 7 tRNA(GGC) + 4 tRNA(GGG) + 7 tRNA(GGU) + 3 tRNA(GUA) + 12 tRNA(GUC) + 5 tRNA(GUG) + 13 tRNA(GUU) + 9 tRNA(UAC) + 19 tRNA(UAU) + 10 tRNA(UCA) + 2 tRNA(UCC) + 5 tRNA(UCG) + 6 tRNA(UCU) + 12 tRNA(UGG) + 13 tRNA(UUA) + 18 tRNA(UUC) + 11 tRNA(UUG) + 15 tRNA(UUU) + 8 tRNA(ACG) + 2 tRNA(AGG) + 4 tRNA(AGU) + 4 tRNA(CCG) + 7 tRNA(GGA) + 5 tRNA(UGC) + 5 tRNA(UGU) + YPL092W_peptide  (cytoplasm)
   Genes: Ribosome

12705. YPL092W folding (YPL092W_folding_cytoplasm)
   YPL092W_peptide => YPL092W_folding  (cytoplasm)

12706. YPL092W Misfolding (YPL092W_misfolding_cytoplasm)
   YPL092W_folding => YPL092W_misfolding  (cytoplasm)

12707. YPL092W refolding (YPL092W_refolding_cytoplasm)
   YPL092W_misfolding => YPL092W_folding  (cytoplasm)

12708. YPL092W complex formation from its foldings (YPL092W_complex_formation_cytoplasm)
   YPL092W_folding => YPL092W_complex  (cytoplasm)

12709. YPL092W complex degradation_cytoplasm (YPL092W_complex_degradation_cytoplasm)
   YPL092W_complex => YPL092W_subunit  (cytoplasm)

12710. degradation of YPL092W Peptide (YPL092W_subunit_degradation)
   595 H2O + 595 ATP + YPL092W_subunit => 595 H+ + 595 phosphate + 18 L-glutamate + 21 L-methionine + 28 L-alanine + 9 L-glutamine + 595 ADP + 8 L-aspartate + 25 L-glycine + 12 L-arginine + 23 L-asparagine + 32 L-serine + 10 L-cysteine + 8 L-histidine + 42 L-isoleucine + 16 L-proline + 27 L-threonine + 12 L-tryptophan + 28 L-tyrosine + 52 L-leucine + 21 L-lysine + 33 L-phenylalanine + 33 L-valine  (cytoplasm)
   Genes: Proteasome

12711. YPL092W Misfolding degradation (YPL092W_degradation_misfolding_cytoplasm)
   YPL092W_misfolding => YPL092W_subunit  (cytoplasm)

12712. biosynthesis of YPL097W Peptide (YPL097W_translation)
   2002 H2O + 1016 ATP + 986 GTP + 3 Ala-tRNA(GCA) + 3 Ala-tRNA(GCC) + 5 Ala-tRNA(GCG) + 12 Ala-tRNA(GCU) + 7 Arg-tRNA(AGA) + 3 Arg-tRNA(CGU) + 10 Asn-tRNA(AAC) + 19 Asn-tRNA(AAU) + 9 Asp-tRNA(GAC) + 20 Asp-tRNA(GAU) + 11 Gln-tRNA(CAA) + 11 Gln-tRNA(CAG) + 15 Glu-tRNA(GAA) + 5 Glu-tRNA(GAG) + 5 Gly-tRNA(GGC) + 4 Gly-tRNA(GGG) + 12 Gly-tRNA(GGU) + 3 His-tRNA(CAC) + 5 His-tRNA(CAU) + 11 Ile-tRNA(AUA) + 11 Ile-tRNA(AUC) + 13 Ile-tRNA(AUU) + 8 Leu-tRNA(CUA) + 4 Leu-tRNA(CUC) + 5 Leu-tRNA(CUG) + 6 Leu-tRNA(CUU) + 16 Leu-tRNA(UUA) + 16 Leu-tRNA(UUG) + 23 Lys-tRNA(AAA) + 11 Lys-tRNA(AAG) + Met1-tRNA(AUG1) + 6 Met2-tRNA(AUG) + 7 Phe-tRNA(UUC) + 15 Phe-tRNA(UUU) + 5 Pro-tRNA(CCA) + 5 Pro-tRNA(CCC) + 6 Pro-tRNA(CCU) + 3 Ser-tRNA(AGC) + 11 Ser-tRNA(UCA) + 6 Ser-tRNA(UCC) + 4 Ser-tRNA(UCG) + 8 Ser-tRNA(UCU) + 9 Thr-tRNA(ACA) + Thr-tRNA(ACC) + 9 Thr-tRNA(ACU) + 3 Trp-tRNA(UGG) + 7 Tyr-tRNA(UAC) + 12 Tyr-tRNA(UAU) + 10 Val-tRNA(GUA) + 4 Val-tRNA(GUC) + 10 Val-tRNA(GUG) + 9 Val-tRNA(GUU) + 11 Arg-tRNA(AGG) + 2 Arg-tRNA(CGG) + Cys-tRNA(UGC) + 6 Cys-tRNA(UGU) + 13 Gly-tRNA(GGA) + 11 Ser-tRNA(AGU) + 6 Thr-tRNA(ACG) + 5 Arg-tRNA(CGA) => 2002 H+ + 2002 phosphate + 1016 ADP + 986 GDP + 23 tRNA(AAA) + 10 tRNA(AAC) + 11 tRNA(AAG) + 19 tRNA(AAU) + 9 tRNA(ACA) + tRNA(ACC) + 9 tRNA(ACU) + 7 tRNA(AGA) + 3 tRNA(AGC) + 11 tRNA(AUA) + 11 tRNA(AUC) + 6 tRNA(AUG) + tRNA(AUG1) + 13 tRNA(AUU) + 11 tRNA(CAA) + 3 tRNA(CAC) + 11 tRNA(CAG) + 5 tRNA(CAU) + 5 tRNA(CCA) + 5 tRNA(CCC) + 6 tRNA(CCU) + 3 tRNA(CGU) + 8 tRNA(CUA) + 4 tRNA(CUC) + 5 tRNA(CUG) + 6 tRNA(CUU) + 15 tRNA(GAA) + 9 tRNA(GAC) + 5 tRNA(GAG) + 20 tRNA(GAU) + 3 tRNA(GCA) + 3 tRNA(GCC) + 5 tRNA(GCG) + 12 tRNA(GCU) + 5 tRNA(GGC) + 4 tRNA(GGG) + 12 tRNA(GGU) + 10 tRNA(GUA) + 4 tRNA(GUC) + 10 tRNA(GUG) + 9 tRNA(GUU) + 7 tRNA(UAC) + 12 tRNA(UAU) + 11 tRNA(UCA) + 6 tRNA(UCC) + 4 tRNA(UCG) + 8 tRNA(UCU) + 3 tRNA(UGG) + 16 tRNA(UUA) + 7 tRNA(UUC) + 16 tRNA(UUG) + 15 tRNA(UUU) + 6 tRNA(ACG) + 11 tRNA(AGG) + 11 tRNA(AGU) + 2 tRNA(CGG) + 13 tRNA(GGA) + tRNA(UGC) + 6 tRNA(UGU) + 5 tRNA(CGA) + YPL097W_peptide  (cytoplasm)
   Genes: Ribosome

12713. biosynthesis of YPL104W Peptide (YPL104W_translation)
   2706 H2O + 1388 ATP + 1318 GTP + 9 Ala-tRNA(GCA) + 11 Ala-tRNA(GCC) + 3 Ala-tRNA(GCG) + 12 Ala-tRNA(GCU) + 17 Arg-tRNA(AGA) + 3 Arg-tRNA(CGU) + 11 Asn-tRNA(AAC) + 26 Asn-tRNA(AAU) + 14 Asp-tRNA(GAC) + 25 Asp-tRNA(GAU) + 13 Gln-tRNA(CAA) + 10 Gln-tRNA(CAG) + 28 Glu-tRNA(GAA) + 18 Glu-tRNA(GAG) + 7 Gly-tRNA(GGC) + 4 Gly-tRNA(GGG) + 14 Gly-tRNA(GGU) + 2 His-tRNA(CAC) + 10 His-tRNA(CAU) + 12 Ile-tRNA(AUA) + 13 Ile-tRNA(AUC) + 18 Ile-tRNA(AUU) + 8 Leu-tRNA(CUA) + 6 Leu-tRNA(CUC) + 8 Leu-tRNA(CUG) + 4 Leu-tRNA(CUU) + 16 Leu-tRNA(UUA) + 20 Leu-tRNA(UUG) + 37 Lys-tRNA(AAA) + 24 Lys-tRNA(AAG) + Met1-tRNA(AUG1) + 14 Met2-tRNA(AUG) + 8 Phe-tRNA(UUC) + 31 Phe-tRNA(UUU) + 18 Pro-tRNA(CCA) + 4 Pro-tRNA(CCC) + 8 Pro-tRNA(CCU) + 3 Ser-tRNA(AGC) + 9 Ser-tRNA(UCA) + 6 Ser-tRNA(UCC) + 4 Ser-tRNA(UCG) + 11 Ser-tRNA(UCU) + 10 Thr-tRNA(ACA) + 8 Thr-tRNA(ACC) + 7 Thr-tRNA(ACU) + 5 Trp-tRNA(UGG) + 9 Tyr-tRNA(UAC) + 13 Tyr-tRNA(UAU) + 8 Val-tRNA(GUA) + 5 Val-tRNA(GUC) + 11 Val-tRNA(GUG) + 12 Val-tRNA(GUU) + 9 Arg-tRNA(AGG) + Arg-tRNA(CGC) + 2 Arg-tRNA(CGG) + 5 Cys-tRNA(UGC) + 3 Cys-tRNA(UGU) + 7 Gly-tRNA(GGA) + 4 Pro-tRNA(CCG) + 12 Ser-tRNA(AGU) + 5 Thr-tRNA(ACG) + 2 Arg-tRNA(CGA) => 2706 H+ + 2706 phosphate + 1388 ADP + 1318 GDP + 37 tRNA(AAA) + 11 tRNA(AAC) + 24 tRNA(AAG) + 26 tRNA(AAU) + 10 tRNA(ACA) + 8 tRNA(ACC) + 7 tRNA(ACU) + 17 tRNA(AGA) + 3 tRNA(AGC) + 12 tRNA(AUA) + 13 tRNA(AUC) + 14 tRNA(AUG) + tRNA(AUG1) + 18 tRNA(AUU) + 13 tRNA(CAA) + 2 tRNA(CAC) + 10 tRNA(CAG) + 10 tRNA(CAU) + 18 tRNA(CCA) + 4 tRNA(CCC) + 8 tRNA(CCU) + 3 tRNA(CGU) + 8 tRNA(CUA) + 6 tRNA(CUC) + 8 tRNA(CUG) + 4 tRNA(CUU) + 28 tRNA(GAA) + 14 tRNA(GAC) + 18 tRNA(GAG) + 25 tRNA(GAU) + 9 tRNA(GCA) + 11 tRNA(GCC) + 3 tRNA(GCG) + 12 tRNA(GCU) + 7 tRNA(GGC) + 4 tRNA(GGG) + 14 tRNA(GGU) + 8 tRNA(GUA) + 5 tRNA(GUC) + 11 tRNA(GUG) + 12 tRNA(GUU) + 9 tRNA(UAC) + 13 tRNA(UAU) + 9 tRNA(UCA) + 6 tRNA(UCC) + 4 tRNA(UCG) + 11 tRNA(UCU) + 5 tRNA(UGG) + 16 tRNA(UUA) + 8 tRNA(UUC) + 20 tRNA(UUG) + 31 tRNA(UUU) + 5 tRNA(ACG) + 9 tRNA(AGG) + 12 tRNA(AGU) + 4 tRNA(CCG) + tRNA(CGC) + 2 tRNA(CGG) + 7 tRNA(GGA) + 5 tRNA(UGC) + 3 tRNA(UGU) + 2 tRNA(CGA) + YPL104W_peptide  (cytoplasm)
   Genes: Ribosome

12714. biosynthesis of YPL110C Peptide (YPL110C_translation)
   5621 H2O + 3173 ATP + 2448 GTP + 27 Ala-tRNA(GCA) + 19 Ala-tRNA(GCC) + 7 Ala-tRNA(GCG) + 21 Ala-tRNA(GCU) + 34 Arg-tRNA(AGA) + 5 Arg-tRNA(CGU) + 30 Asn-tRNA(AAC) + 58 Asn-tRNA(AAU) + 21 Asp-tRNA(GAC) + 52 Asp-tRNA(GAU) + 25 Gln-tRNA(CAA) + 10 Gln-tRNA(CAG) + 56 Glu-tRNA(GAA) + 26 Glu-tRNA(GAG) + 6 Gly-tRNA(GGC) + 13 Gly-tRNA(GGG) + 16 Gly-tRNA(GGU) + 8 His-tRNA(CAC) + 29 His-tRNA(CAU) + 20 Ile-tRNA(AUA) + 23 Ile-tRNA(AUC) + 45 Ile-tRNA(AUU) + 15 Leu-tRNA(CUA) + 5 Leu-tRNA(CUC) + 14 Leu-tRNA(CUG) + 13 Leu-tRNA(CUU) + 49 Leu-tRNA(UUA) + 40 Leu-tRNA(UUG) + 49 Lys-tRNA(AAA) + 38 Lys-tRNA(AAG) + Met1-tRNA(AUG1) + 22 Met2-tRNA(AUG) + 15 Phe-tRNA(UUC) + 32 Phe-tRNA(UUU) + 15 Pro-tRNA(CCA) + 11 Pro-tRNA(CCC) + 7 Pro-tRNA(CCU) + 9 Ser-tRNA(AGC) + 29 Ser-tRNA(UCA) + 7 Ser-tRNA(UCC) + 15 Ser-tRNA(UCG) + 23 Ser-tRNA(UCU) + 32 Thr-tRNA(ACA) + 11 Thr-tRNA(ACC) + 7 Thr-tRNA(ACU) + 13 Trp-tRNA(UGG) + 11 Tyr-tRNA(UAC) + 22 Tyr-tRNA(UAU) + 20 Val-tRNA(GUA) + 9 Val-tRNA(GUC) + 17 Val-tRNA(GUG) + 24 Val-tRNA(GUU) + 11 Arg-tRNA(AGG) + 3 Arg-tRNA(CGC) + Arg-tRNA(CGG) + 5 Cys-tRNA(UGC) + 9 Cys-tRNA(UGU) + 23 Gly-tRNA(GGA) + 11 Pro-tRNA(CCG) + 19 Ser-tRNA(AGU) + 14 Thr-tRNA(ACG) + Arg-tRNA(CGA) => 5621 H+ + 5621 phosphate + 3173 ADP + 2448 GDP + 49 tRNA(AAA) + 30 tRNA(AAC) + 38 tRNA(AAG) + 58 tRNA(AAU) + 32 tRNA(ACA) + 11 tRNA(ACC) + 7 tRNA(ACU) + 34 tRNA(AGA) + 9 tRNA(AGC) + 20 tRNA(AUA) + 23 tRNA(AUC) + 22 tRNA(AUG) + tRNA(AUG1) + 45 tRNA(AUU) + 25 tRNA(CAA) + 8 tRNA(CAC) + 10 tRNA(CAG) + 29 tRNA(CAU) + 15 tRNA(CCA) + 11 tRNA(CCC) + 7 tRNA(CCU) + 5 tRNA(CGU) + 15 tRNA(CUA) + 5 tRNA(CUC) + 14 tRNA(CUG) + 13 tRNA(CUU) + 56 tRNA(GAA) + 21 tRNA(GAC) + 26 tRNA(GAG) + 52 tRNA(GAU) + 27 tRNA(GCA) + 19 tRNA(GCC) + 7 tRNA(GCG) + 21 tRNA(GCU) + 6 tRNA(GGC) + 13 tRNA(GGG) + 16 tRNA(GGU) + 20 tRNA(GUA) + 9 tRNA(GUC) + 17 tRNA(GUG) + 24 tRNA(GUU) + 11 tRNA(UAC) + 22 tRNA(UAU) + 29 tRNA(UCA) + 7 tRNA(UCC) + 15 tRNA(UCG) + 23 tRNA(UCU) + 13 tRNA(UGG) + 49 tRNA(UUA) + 15 tRNA(UUC) + 40 tRNA(UUG) + 32 tRNA(UUU) + 14 tRNA(ACG) + 11 tRNA(AGG) + 19 tRNA(AGU) + 11 tRNA(CCG) + 3 tRNA(CGC) + tRNA(CGG) + 23 tRNA(GGA) + 5 tRNA(UGC) + 9 tRNA(UGU) + tRNA(CGA) + YPL110C_peptide  (cytoplasm)
   Genes: Ribosome

12715. YPL110C folding (YPL110C_folding_cytoplasm)
   YPL110C_peptide => YPL110C_folding  (cytoplasm)

12716. YPL110C Misfolding (YPL110C_misfolding_cytoplasm)
   YPL110C_folding => YPL110C_misfolding  (cytoplasm)

12717. YPL110C refolding (YPL110C_refolding_cytoplasm)
   YPL110C_misfolding => YPL110C_folding  (cytoplasm)

12718. YPL110C complex formation from its foldings (YPL110C_complex_formation_cytoplasm)
   YPL110C_folding => YPL110C_complex  (cytoplasm)

12719. YPL110C complex degradation_cytoplasm (YPL110C_complex_degradation_cytoplasm)
   YPL110C_complex => YPL110C_subunit  (cytoplasm)

12720. degradation of YPL110C Peptide (YPL110C_subunit_degradation)
   1589 H2O + 1589 ATP + YPL110C_subunit => 1589 H+ + 1589 phosphate + 82 L-glutamate + 23 L-methionine + 74 L-alanine + 35 L-glutamine + 1589 ADP + 73 L-aspartate + 58 L-glycine + 55 L-arginine + 88 L-asparagine + 102 L-serine + 14 L-cysteine + 37 L-histidine + 88 L-isoleucine + 44 L-proline + 64 L-threonine + 13 L-tryptophan + 33 L-tyrosine + 136 L-leucine + 87 L-lysine + 47 L-phenylalanine + 70 L-valine  (cytoplasm)
   Genes: Proteasome

12721. YPL110C Misfolding degradation (YPL110C_degradation_misfolding_cytoplasm)
   YPL110C_misfolding => YPL110C_subunit  (cytoplasm)

12722. biosynthesis of YPL111W Peptide (YPL111W_translation)
   1394 H2O + 726 ATP + 668 GTP + 5 Ala-tRNA(GCA) + 10 Ala-tRNA(GCC) + 4 Ala-tRNA(GCG) + 7 Ala-tRNA(GCU) + 6 Arg-tRNA(AGA) + 11 Asn-tRNA(AAC) + 2 Asn-tRNA(AAU) + 9 Asp-tRNA(GAC) + 12 Asp-tRNA(GAU) + 2 Gln-tRNA(CAA) + 2 Gln-tRNA(CAG) + 14 Glu-tRNA(GAA) + 6 Glu-tRNA(GAG) + 6 Gly-tRNA(GGC) + 3 Gly-tRNA(GGG) + 22 Gly-tRNA(GGU) + 4 His-tRNA(CAC) + 6 His-tRNA(CAU) + 6 Ile-tRNA(AUA) + 7 Ile-tRNA(AUC) + 8 Ile-tRNA(AUU) + 2 Leu-tRNA(CUA) + Leu-tRNA(CUC) + 4 Leu-tRNA(CUG) + 4 Leu-tRNA(CUU) + 5 Leu-tRNA(UUA) + 19 Leu-tRNA(UUG) + 12 Lys-tRNA(AAA) + 10 Lys-tRNA(AAG) + Met1-tRNA(AUG1) + 9 Met2-tRNA(AUG) + 4 Phe-tRNA(UUC) + 2 Phe-tRNA(UUU) + 7 Pro-tRNA(CCA) + 7 Pro-tRNA(CCC) + 4 Pro-tRNA(CCU) + 4 Ser-tRNA(AGC) + 4 Ser-tRNA(UCA) + 8 Ser-tRNA(UCC) + 2 Ser-tRNA(UCG) + 4 Ser-tRNA(UCU) + 5 Thr-tRNA(ACA) + 7 Thr-tRNA(ACC) + 3 Thr-tRNA(ACU) + 3 Trp-tRNA(UGG) + 9 Tyr-tRNA(UAC) + 2 Tyr-tRNA(UAU) + 2 Val-tRNA(GUA) + 6 Val-tRNA(GUC) + 8 Val-tRNA(GUG) + 10 Val-tRNA(GUU) + Arg-tRNA(AGG) + Arg-tRNA(CGC) + 2 Cys-tRNA(UGC) + 4 Cys-tRNA(UGU) + 4 Gly-tRNA(GGA) + Thr-tRNA(ACG) => 1394 H+ + 1394 phosphate + 726 ADP + 668 GDP + 12 tRNA(AAA) + 11 tRNA(AAC) + 10 tRNA(AAG) + 2 tRNA(AAU) + 5 tRNA(ACA) + 7 tRNA(ACC) + 3 tRNA(ACU) + 6 tRNA(AGA) + 4 tRNA(AGC) + 6 tRNA(AUA) + 7 tRNA(AUC) + 9 tRNA(AUG) + tRNA(AUG1) + 8 tRNA(AUU) + 2 tRNA(CAA) + 4 tRNA(CAC) + 2 tRNA(CAG) + 6 tRNA(CAU) + 7 tRNA(CCA) + 7 tRNA(CCC) + 4 tRNA(CCU) + 2 tRNA(CUA) + tRNA(CUC) + 4 tRNA(CUG) + 4 tRNA(CUU) + 14 tRNA(GAA) + 9 tRNA(GAC) + 6 tRNA(GAG) + 12 tRNA(GAU) + 5 tRNA(GCA) + 10 tRNA(GCC) + 4 tRNA(GCG) + 7 tRNA(GCU) + 6 tRNA(GGC) + 3 tRNA(GGG) + 22 tRNA(GGU) + 2 tRNA(GUA) + 6 tRNA(GUC) + 8 tRNA(GUG) + 10 tRNA(GUU) + 9 tRNA(UAC) + 2 tRNA(UAU) + 4 tRNA(UCA) + 8 tRNA(UCC) + 2 tRNA(UCG) + 4 tRNA(UCU) + 3 tRNA(UGG) + 5 tRNA(UUA) + 4 tRNA(UUC) + 19 tRNA(UUG) + 2 tRNA(UUU) + tRNA(ACG) + tRNA(AGG) + tRNA(CGC) + 4 tRNA(GGA) + 2 tRNA(UGC) + 4 tRNA(UGU) + YPL111W_peptide  (cytoplasm)
   Genes: Ribosome

12723. YPL111W folding (YPL111W_folding_cytoplasm)
   YPL111W_peptide => YPL111W_folding  (cytoplasm)

12724. YPL111W Misfolding (YPL111W_misfolding_cytoplasm)
   YPL111W_folding => YPL111W_misfolding  (cytoplasm)

12725. YPL111W refolding (YPL111W_refolding_cytoplasm)
   YPL111W_misfolding => YPL111W_folding  (cytoplasm)

12726. YPL111W complex formation from its foldings (YPL111W_complex_formation_cytoplasm)
   3 YPL111W_folding => YPL111W_complex  (cytoplasm)

12727. YPL111W complex degradation_cytoplasm (YPL111W_complex_degradation_cytoplasm)
   YPL111W_complex => 3 YPL111W_subunit  (cytoplasm)

12728. degradation of YPL111W Peptide (YPL111W_subunit_degradation)
   432 H2O + 432 ATP + YPL111W_subunit => 432 H+ + 432 phosphate + 20 L-glutamate + 10 L-methionine + 26 L-alanine + 4 L-glutamine + 432 ADP + 21 L-aspartate + 35 L-glycine + 8 L-arginine + 13 L-asparagine + 22 L-serine + 6 L-cysteine + 10 L-histidine + 21 L-isoleucine + 18 L-proline + 16 L-threonine + 3 L-tryptophan + 11 L-tyrosine + 35 L-leucine + 22 L-lysine + 6 L-phenylalanine + 26 L-valine  (cytoplasm)
   Genes: Proteasome

12729. YPL111W Misfolding degradation (YPL111W_degradation_misfolding_cytoplasm)
   YPL111W_misfolding => YPL111W_subunit  (cytoplasm)

12730. biosynthesis of YPL117C Peptide (YPL117C_translation)
   1324 H2O + 746 ATP + 578 GTP + 3 Ala-tRNA(GCA) + 4 Ala-tRNA(GCC) + 2 Ala-tRNA(GCG) + 4 Ala-tRNA(GCU) + 6 Arg-tRNA(AGA) + Arg-tRNA(CGU) + 9 Asn-tRNA(AAC) + 13 Asn-tRNA(AAU) + 10 Asp-tRNA(GAC) + 11 Asp-tRNA(GAU) + 10 Gln-tRNA(CAA) + 22 Glu-tRNA(GAA) + 6 Glu-tRNA(GAG) + Gly-tRNA(GGC) + 11 Gly-tRNA(GGU) + His-tRNA(CAC) + 9 His-tRNA(CAU) + Ile-tRNA(AUA) + 3 Ile-tRNA(AUC) + 16 Ile-tRNA(AUU) + 6 Leu-tRNA(CUA) + 3 Leu-tRNA(CUU) + 12 Leu-tRNA(UUA) + 5 Leu-tRNA(UUG) + 7 Lys-tRNA(AAA) + 12 Lys-tRNA(AAG) + Met1-tRNA(AUG1) + 6 Met2-tRNA(AUG) + 5 Phe-tRNA(UUC) + 9 Phe-tRNA(UUU) + 8 Pro-tRNA(CCA) + Pro-tRNA(CCC) + 5 Pro-tRNA(CCU) + 2 Ser-tRNA(AGC) + 2 Ser-tRNA(UCA) + Ser-tRNA(UCC) + 5 Ser-tRNA(UCU) + 4 Thr-tRNA(ACA) + 2 Thr-tRNA(ACC) + 8 Thr-tRNA(ACU) + 7 Trp-tRNA(UGG) + 5 Tyr-tRNA(UAC) + Tyr-tRNA(UAU) + Val-tRNA(GUA) + 3 Val-tRNA(GUC) + 3 Val-tRNA(GUG) + 4 Val-tRNA(GUU) + 2 Arg-tRNA(AGG) + 3 Cys-tRNA(UGC) + 4 Cys-tRNA(UGU) + Gly-tRNA(GGA) + 4 Ser-tRNA(AGU) + 2 Thr-tRNA(ACG) + Arg-tRNA(CGA) => 1324 H+ + 1324 phosphate + 746 ADP + 578 GDP + 7 tRNA(AAA) + 9 tRNA(AAC) + 12 tRNA(AAG) + 13 tRNA(AAU) + 4 tRNA(ACA) + 2 tRNA(ACC) + 8 tRNA(ACU) + 6 tRNA(AGA) + 2 tRNA(AGC) + tRNA(AUA) + 3 tRNA(AUC) + 6 tRNA(AUG) + tRNA(AUG1) + 16 tRNA(AUU) + 10 tRNA(CAA) + tRNA(CAC) + 9 tRNA(CAU) + 8 tRNA(CCA) + tRNA(CCC) + 5 tRNA(CCU) + tRNA(CGU) + 6 tRNA(CUA) + 3 tRNA(CUU) + 22 tRNA(GAA) + 10 tRNA(GAC) + 6 tRNA(GAG) + 11 tRNA(GAU) + 3 tRNA(GCA) + 4 tRNA(GCC) + 2 tRNA(GCG) + 4 tRNA(GCU) + tRNA(GGC) + 11 tRNA(GGU) + tRNA(GUA) + 3 tRNA(GUC) + 3 tRNA(GUG) + 4 tRNA(GUU) + 5 tRNA(UAC) + tRNA(UAU) + 2 tRNA(UCA) + tRNA(UCC) + 5 tRNA(UCU) + 7 tRNA(UGG) + 12 tRNA(UUA) + 5 tRNA(UUC) + 5 tRNA(UUG) + 9 tRNA(UUU) + 2 tRNA(ACG) + 2 tRNA(AGG) + 4 tRNA(AGU) + tRNA(GGA) + 3 tRNA(UGC) + 4 tRNA(UGU) + tRNA(CGA) + YPL117C_peptide  (cytoplasm)
   Genes: Ribosome

12731. YPL117C folding (YPL117C_folding_cytoplasm)
   YPL117C_peptide => YPL117C_folding  (cytoplasm)

12732. YPL117C Misfolding (YPL117C_misfolding_cytoplasm)
   YPL117C_folding => YPL117C_misfolding  (cytoplasm)

12733. YPL117C refolding (YPL117C_refolding_cytoplasm)
   YPL117C_misfolding => YPL117C_folding  (cytoplasm)

12734. YPL117C complex formation from its foldings (YPL117C_complex_formation_cytoplasm)
   YPL117C_folding => YPL117C_complex  (cytoplasm)

12735. YPL117C complex degradation_cytoplasm (YPL117C_complex_degradation_cytoplasm)
   YPL117C_complex => YPL117C_subunit  (cytoplasm)

12736. degradation of YPL117C Peptide (YPL117C_subunit_degradation)
   374 H2O + 374 ATP + YPL117C_subunit => 374 H+ + 374 phosphate + 28 L-glutamate + 7 L-methionine + 13 L-alanine + 10 L-glutamine + 374 ADP + 21 L-aspartate + 13 L-glycine + 10 L-arginine + 22 L-asparagine + 14 L-serine + 7 L-cysteine + 10 L-histidine + 20 L-isoleucine + 14 L-proline + 16 L-threonine + 7 L-tryptophan + 6 L-tyrosine + 26 L-leucine + 19 L-lysine + 14 L-phenylalanine + 11 L-valine  (cytoplasm)
   Genes: Proteasome

12737. YPL117C Misfolding degradation (YPL117C_degradation_misfolding_cytoplasm)
   YPL117C_misfolding => YPL117C_subunit  (cytoplasm)

12738. biosynthesis of YPL134C Peptide (YPL134C_translation)
   1267 H2O + 645 ATP + 622 GTP + 6 Ala-tRNA(GCA) + 9 Ala-tRNA(GCC) + 5 Ala-tRNA(GCG) + 5 Ala-tRNA(GCU) + 9 Arg-tRNA(AGA) + Arg-tRNA(CGU) + 3 Asn-tRNA(AAC) + 8 Asn-tRNA(AAU) + 2 Asp-tRNA(GAC) + 7 Asp-tRNA(GAU) + 7 Gln-tRNA(CAA) + 3 Gln-tRNA(CAG) + 8 Glu-tRNA(GAA) + 4 Glu-tRNA(GAG) + 4 Gly-tRNA(GGC) + 6 Gly-tRNA(GGG) + 13 Gly-tRNA(GGU) + 2 His-tRNA(CAC) + 2 His-tRNA(CAU) + 6 Ile-tRNA(AUA) + 5 Ile-tRNA(AUC) + 8 Ile-tRNA(AUU) + 2 Leu-tRNA(CUA) + 3 Leu-tRNA(CUG) + 6 Leu-tRNA(CUU) + 5 Leu-tRNA(UUA) + 12 Leu-tRNA(UUG) + 12 Lys-tRNA(AAA) + 15 Lys-tRNA(AAG) + Met1-tRNA(AUG1) + 7 Met2-tRNA(AUG) + 11 Phe-tRNA(UUC) + 8 Phe-tRNA(UUU) + 3 Pro-tRNA(CCA) + 5 Pro-tRNA(CCC) + 4 Pro-tRNA(CCU) + Ser-tRNA(AGC) + 3 Ser-tRNA(UCA) + 4 Ser-tRNA(UCC) + 3 Ser-tRNA(UCG) + 2 Ser-tRNA(UCU) + 10 Thr-tRNA(ACA) + 2 Thr-tRNA(ACC) + 3 Thr-tRNA(ACU) + 3 Trp-tRNA(UGG) + 6 Tyr-tRNA(UAC) + 5 Tyr-tRNA(UAU) + 4 Val-tRNA(GUA) + 7 Val-tRNA(GUC) + 12 Val-tRNA(GUG) + 8 Val-tRNA(GUU) + 2 Arg-tRNA(AGG) + Arg-tRNA(CGG) + Cys-tRNA(UGC) + Cys-tRNA(UGU) + 3 Gly-tRNA(GGA) + 4 Pro-tRNA(CCG) + 3 Ser-tRNA(AGU) + 5 Thr-tRNA(ACG) => 1267 H+ + 1267 phosphate + 645 ADP + 622 GDP + 12 tRNA(AAA) + 3 tRNA(AAC) + 15 tRNA(AAG) + 8 tRNA(AAU) + 10 tRNA(ACA) + 2 tRNA(ACC) + 3 tRNA(ACU) + 9 tRNA(AGA) + tRNA(AGC) + 6 tRNA(AUA) + 5 tRNA(AUC) + 7 tRNA(AUG) + tRNA(AUG1) + 8 tRNA(AUU) + 7 tRNA(CAA) + 2 tRNA(CAC) + 3 tRNA(CAG) + 2 tRNA(CAU) + 3 tRNA(CCA) + 5 tRNA(CCC) + 4 tRNA(CCU) + tRNA(CGU) + 2 tRNA(CUA) + 3 tRNA(CUG) + 6 tRNA(CUU) + 8 tRNA(GAA) + 2 tRNA(GAC) + 4 tRNA(GAG) + 7 tRNA(GAU) + 6 tRNA(GCA) + 9 tRNA(GCC) + 5 tRNA(GCG) + 5 tRNA(GCU) + 4 tRNA(GGC) + 6 tRNA(GGG) + 13 tRNA(GGU) + 4 tRNA(GUA) + 7 tRNA(GUC) + 12 tRNA(GUG) + 8 tRNA(GUU) + 6 tRNA(UAC) + 5 tRNA(UAU) + 3 tRNA(UCA) + 4 tRNA(UCC) + 3 tRNA(UCG) + 2 tRNA(UCU) + 3 tRNA(UGG) + 5 tRNA(UUA) + 11 tRNA(UUC) + 12 tRNA(UUG) + 8 tRNA(UUU) + 5 tRNA(ACG) + 2 tRNA(AGG) + 3 tRNA(AGU) + 4 tRNA(CCG) + tRNA(CGG) + 3 tRNA(GGA) + tRNA(UGC) + tRNA(UGU) + YPL134C_peptide  (cytoplasm)
   Genes: Ribosome

12739. biosynthesis of YPL147W Peptide (YPL147W_translation)
   3548 H2O + 1806 ATP + 1742 GTP + 17 Ala-tRNA(GCA) + 6 Ala-tRNA(GCC) + 5 Ala-tRNA(GCG) + 15 Ala-tRNA(GCU) + 27 Arg-tRNA(AGA) + 4 Arg-tRNA(CGU) + 19 Asn-tRNA(AAC) + 35 Asn-tRNA(AAU) + 19 Asp-tRNA(GAC) + 30 Asp-tRNA(GAU) + 17 Gln-tRNA(CAA) + 8 Gln-tRNA(CAG) + 28 Glu-tRNA(GAA) + 11 Glu-tRNA(GAG) + 11 Gly-tRNA(GGC) + 5 Gly-tRNA(GGG) + 20 Gly-tRNA(GGU) + 5 His-tRNA(CAC) + 9 His-tRNA(CAU) + 25 Ile-tRNA(AUA) + 14 Ile-tRNA(AUC) + 38 Ile-tRNA(AUU) + 17 Leu-tRNA(CUA) + 2 Leu-tRNA(CUC) + 14 Leu-tRNA(CUG) + 13 Leu-tRNA(CUU) + 39 Leu-tRNA(UUA) + 22 Leu-tRNA(UUG) + 38 Lys-tRNA(AAA) + 27 Lys-tRNA(AAG) + Met1-tRNA(AUG1) + 18 Met2-tRNA(AUG) + 11 Phe-tRNA(UUC) + 38 Phe-tRNA(UUU) + 15 Pro-tRNA(CCA) + 4 Pro-tRNA(CCC) + 10 Pro-tRNA(CCU) + 4 Ser-tRNA(AGC) + 14 Ser-tRNA(UCA) + 11 Ser-tRNA(UCC) + 12 Ser-tRNA(UCG) + 12 Ser-tRNA(UCU) + 18 Thr-tRNA(ACA) + 4 Thr-tRNA(ACC) + 14 Thr-tRNA(ACU) + 9 Trp-tRNA(UGG) + 15 Tyr-tRNA(UAC) + 19 Tyr-tRNA(UAU) + 16 Val-tRNA(GUA) + 10 Val-tRNA(GUC) + 7 Val-tRNA(GUG) + 17 Val-tRNA(GUU) + 15 Arg-tRNA(AGG) + 3 Arg-tRNA(CGC) + 3 Arg-tRNA(CGG) + 3 Cys-tRNA(UGC) + 3 Cys-tRNA(UGU) + 7 Gly-tRNA(GGA) + 10 Ser-tRNA(AGU) + 5 Thr-tRNA(ACG) + 2 Arg-tRNA(CGA) => 3548 H+ + 3548 phosphate + 1806 ADP + 1742 GDP + 38 tRNA(AAA) + 19 tRNA(AAC) + 27 tRNA(AAG) + 35 tRNA(AAU) + 18 tRNA(ACA) + 4 tRNA(ACC) + 14 tRNA(ACU) + 27 tRNA(AGA) + 4 tRNA(AGC) + 25 tRNA(AUA) + 14 tRNA(AUC) + 18 tRNA(AUG) + tRNA(AUG1) + 38 tRNA(AUU) + 17 tRNA(CAA) + 5 tRNA(CAC) + 8 tRNA(CAG) + 9 tRNA(CAU) + 15 tRNA(CCA) + 4 tRNA(CCC) + 10 tRNA(CCU) + 4 tRNA(CGU) + 17 tRNA(CUA) + 2 tRNA(CUC) + 14 tRNA(CUG) + 13 tRNA(CUU) + 28 tRNA(GAA) + 19 tRNA(GAC) + 11 tRNA(GAG) + 30 tRNA(GAU) + 17 tRNA(GCA) + 6 tRNA(GCC) + 5 tRNA(GCG) + 15 tRNA(GCU) + 11 tRNA(GGC) + 5 tRNA(GGG) + 20 tRNA(GGU) + 16 tRNA(GUA) + 10 tRNA(GUC) + 7 tRNA(GUG) + 17 tRNA(GUU) + 15 tRNA(UAC) + 19 tRNA(UAU) + 14 tRNA(UCA) + 11 tRNA(UCC) + 12 tRNA(UCG) + 12 tRNA(UCU) + 9 tRNA(UGG) + 39 tRNA(UUA) + 11 tRNA(UUC) + 22 tRNA(UUG) + 38 tRNA(UUU) + 5 tRNA(ACG) + 15 tRNA(AGG) + 10 tRNA(AGU) + 3 tRNA(CGC) + 3 tRNA(CGG) + 7 tRNA(GGA) + 3 tRNA(UGC) + 3 tRNA(UGU) + 2 tRNA(CGA) + YPL147W_peptide  (cytoplasm)
   Genes: Ribosome

12740. biosynthesis of YPL148C Peptide (YPL148C_translation)
   898 H2O + 550 ATP + 348 GTP + 4 Ala-tRNA(GCA) + Ala-tRNA(GCC) + 2 Ala-tRNA(GCG) + 2 Ala-tRNA(GCU) + 3 Arg-tRNA(AGA) + 2 Arg-tRNA(CGU) + 3 Asn-tRNA(AAC) + 3 Asn-tRNA(AAU) + 2 Asp-tRNA(GAC) + 6 Asp-tRNA(GAU) + 3 Gln-tRNA(CAA) + 2 Gln-tRNA(CAG) + 7 Glu-tRNA(GAA) + 4 Glu-tRNA(GAG) + Gly-tRNA(GGC) + Gly-tRNA(GGU) + 7 His-tRNA(CAU) + 4 Ile-tRNA(AUA) + Ile-tRNA(AUC) + 3 Ile-tRNA(AUU) + 4 Leu-tRNA(CUA) + 3 Leu-tRNA(CUC) + Leu-tRNA(CUG) + Leu-tRNA(CUU) + 4 Leu-tRNA(UUA) + 7 Leu-tRNA(UUG) + 7 Lys-tRNA(AAA) + 8 Lys-tRNA(AAG) + Met1-tRNA(AUG1) + 3 Met2-tRNA(AUG) + 3 Phe-tRNA(UUC) + 7 Phe-tRNA(UUU) + 5 Pro-tRNA(CCA) + 3 Pro-tRNA(CCU) + 2 Ser-tRNA(UCA) + 3 Ser-tRNA(UCC) + 3 Ser-tRNA(UCG) + 2 Ser-tRNA(UCU) + 4 Thr-tRNA(ACA) + 2 Thr-tRNA(ACC) + 2 Thr-tRNA(ACU) + Trp-tRNA(UGG) + 3 Tyr-tRNA(UAC) + 6 Tyr-tRNA(UAU) + 5 Val-tRNA(GUA) + Val-tRNA(GUG) + 4 Val-tRNA(GUU) + Arg-tRNA(AGG) + Arg-tRNA(CGG) + 3 Cys-tRNA(UGC) + 3 Cys-tRNA(UGU) + 6 Gly-tRNA(GGA) + 2 Ser-tRNA(AGU) + Arg-tRNA(CGA) => 898 H+ + 898 phosphate + 550 ADP + 348 GDP + 7 tRNA(AAA) + 3 tRNA(AAC) + 8 tRNA(AAG) + 3 tRNA(AAU) + 4 tRNA(ACA) + 2 tRNA(ACC) + 2 tRNA(ACU) + 3 tRNA(AGA) + 4 tRNA(AUA) + tRNA(AUC) + 3 tRNA(AUG) + tRNA(AUG1) + 3 tRNA(AUU) + 3 tRNA(CAA) + 2 tRNA(CAG) + 7 tRNA(CAU) + 5 tRNA(CCA) + 3 tRNA(CCU) + 2 tRNA(CGU) + 4 tRNA(CUA) + 3 tRNA(CUC) + tRNA(CUG) + tRNA(CUU) + 7 tRNA(GAA) + 2 tRNA(GAC) + 4 tRNA(GAG) + 6 tRNA(GAU) + 4 tRNA(GCA) + tRNA(GCC) + 2 tRNA(GCG) + 2 tRNA(GCU) + tRNA(GGC) + tRNA(GGU) + 5 tRNA(GUA) + tRNA(GUG) + 4 tRNA(GUU) + 3 tRNA(UAC) + 6 tRNA(UAU) + 2 tRNA(UCA) + 3 tRNA(UCC) + 3 tRNA(UCG) + 2 tRNA(UCU) + tRNA(UGG) + 4 tRNA(UUA) + 3 tRNA(UUC) + 7 tRNA(UUG) + 7 tRNA(UUU) + tRNA(AGG) + 2 tRNA(AGU) + tRNA(CGG) + 6 tRNA(GGA) + 3 tRNA(UGC) + 3 tRNA(UGU) + tRNA(CGA) + YPL148C_peptide  (cytoplasm)
   Genes: Ribosome

12741. biosynthesis of YPL160W Peptide (YPL160W_translation)
   4452 H2O + 2270 ATP + 2182 GTP + 24 Ala-tRNA(GCA) + 24 Ala-tRNA(GCC) + 6 Ala-tRNA(GCG) + 43 Ala-tRNA(GCU) + 20 Arg-tRNA(AGA) + 15 Arg-tRNA(CGU) + 21 Asn-tRNA(AAC) + 18 Asn-tRNA(AAU) + 14 Asp-tRNA(GAC) + 50 Asp-tRNA(GAU) + 31 Gln-tRNA(CAA) + 6 Gln-tRNA(CAG) + 81 Glu-tRNA(GAA) + 18 Glu-tRNA(GAG) + 9 Gly-tRNA(GGC) + 6 Gly-tRNA(GGG) + 42 Gly-tRNA(GGU) + 8 His-tRNA(CAC) + 12 His-tRNA(CAU) + 6 Ile-tRNA(AUA) + 22 Ile-tRNA(AUC) + 46 Ile-tRNA(AUU) + 9 Leu-tRNA(CUA) + Leu-tRNA(CUC) + 4 Leu-tRNA(CUG) + 5 Leu-tRNA(CUU) + 28 Leu-tRNA(UUA) + 30 Leu-tRNA(UUG) + 47 Lys-tRNA(AAA) + 53 Lys-tRNA(AAG) + Met1-tRNA(AUG1) + 26 Met2-tRNA(AUG) + 29 Phe-tRNA(UUC) + 30 Phe-tRNA(UUU) + 29 Pro-tRNA(CCA) + Pro-tRNA(CCC) + 19 Pro-tRNA(CCU) + 5 Ser-tRNA(AGC) + 12 Ser-tRNA(UCA) + 6 Ser-tRNA(UCC) + 2 Ser-tRNA(UCG) + 28 Ser-tRNA(UCU) + 13 Thr-tRNA(ACA) + 15 Thr-tRNA(ACC) + 23 Thr-tRNA(ACU) + 13 Trp-tRNA(UGG) + 26 Tyr-tRNA(UAC) + 26 Tyr-tRNA(UAU) + 8 Val-tRNA(GUA) + 17 Val-tRNA(GUC) + 3 Val-tRNA(GUG) + 25 Val-tRNA(GUU) + 5 Arg-tRNA(AGG) + Arg-tRNA(CGC) + 2 Cys-tRNA(UGC) + 11 Cys-tRNA(UGU) + 3 Gly-tRNA(GGA) + 3 Pro-tRNA(CCG) + 3 Ser-tRNA(AGU) + 6 Thr-tRNA(ACG) => 4452 H+ + 4452 phosphate + 2270 ADP + 2182 GDP + 47 tRNA(AAA) + 21 tRNA(AAC) + 53 tRNA(AAG) + 18 tRNA(AAU) + 13 tRNA(ACA) + 15 tRNA(ACC) + 23 tRNA(ACU) + 20 tRNA(AGA) + 5 tRNA(AGC) + 6 tRNA(AUA) + 22 tRNA(AUC) + 26 tRNA(AUG) + tRNA(AUG1) + 46 tRNA(AUU) + 31 tRNA(CAA) + 8 tRNA(CAC) + 6 tRNA(CAG) + 12 tRNA(CAU) + 29 tRNA(CCA) + tRNA(CCC) + 19 tRNA(CCU) + 15 tRNA(CGU) + 9 tRNA(CUA) + tRNA(CUC) + 4 tRNA(CUG) + 5 tRNA(CUU) + 81 tRNA(GAA) + 14 tRNA(GAC) + 18 tRNA(GAG) + 50 tRNA(GAU) + 24 tRNA(GCA) + 24 tRNA(GCC) + 6 tRNA(GCG) + 43 tRNA(GCU) + 9 tRNA(GGC) + 6 tRNA(GGG) + 42 tRNA(GGU) + 8 tRNA(GUA) + 17 tRNA(GUC) + 3 tRNA(GUG) + 25 tRNA(GUU) + 26 tRNA(UAC) + 26 tRNA(UAU) + 12 tRNA(UCA) + 6 tRNA(UCC) + 2 tRNA(UCG) + 28 tRNA(UCU) + 13 tRNA(UGG) + 28 tRNA(UUA) + 29 tRNA(UUC) + 30 tRNA(UUG) + 30 tRNA(UUU) + 6 tRNA(ACG) + 5 tRNA(AGG) + 3 tRNA(AGU) + 3 tRNA(CCG) + tRNA(CGC) + 3 tRNA(GGA) + 2 tRNA(UGC) + 11 tRNA(UGU) + YPL160W_peptide  (cytoplasm)
   Genes: Ribosome

12742. YPL160W folding (YPL160W_folding_cytoplasm)
   YPL160W_peptide => YPL160W_folding  (cytoplasm)

12743. YPL160W Misfolding (YPL160W_misfolding_cytoplasm)
   YPL160W_folding => YPL160W_misfolding  (cytoplasm)

12744. YPL160W refolding (YPL160W_refolding_cytoplasm)
   YPL160W_misfolding => YPL160W_folding  (cytoplasm)

12745. YPL160W complex formation from its foldings (YPL160W_complex_formation_cytoplasm)
   YPL160W_folding => YPL160W_complex  (cytoplasm)

12746. YPL160W complex degradation_cytoplasm (YPL160W_complex_degradation_cytoplasm)
   YPL160W_complex => YPL160W_subunit  (cytoplasm)

12747. degradation of YPL160W Peptide (YPL160W_subunit_degradation)
   1417 H2O + 1417 ATP + YPL160W_subunit => 1417 H+ + 1417 phosphate + 99 L-glutamate + 27 L-methionine + 97 L-alanine + 37 L-glutamine + 1417 ADP + 64 L-aspartate + 60 L-glycine + 41 L-arginine + 39 L-asparagine + 56 L-serine + 13 L-cysteine + 20 L-histidine + 74 L-isoleucine + 52 L-proline + 57 L-threonine + 13 L-tryptophan + 52 L-tyrosine + 77 L-leucine + 100 L-lysine + 59 L-phenylalanine + 53 L-valine  (cytoplasm)
   Genes: Proteasome

12748. YPL160W Misfolding degradation (YPL160W_degradation_misfolding_cytoplasm)
   YPL160W_misfolding => YPL160W_subunit  (cytoplasm)

12749. biosynthesis of YPL172C Peptide (YPL172C_translation)
   1995 H2O + 1069 ATP + 926 GTP + 12 Ala-tRNA(GCA) + 12 Ala-tRNA(GCC) + 3 Ala-tRNA(GCG) + 11 Ala-tRNA(GCU) + 13 Arg-tRNA(AGA) + 2 Arg-tRNA(CGU) + 8 Asn-tRNA(AAC) + 21 Asn-tRNA(AAU) + Asp-tRNA(GAC) + 11 Asp-tRNA(GAU) + 9 Gln-tRNA(CAA) + 6 Gln-tRNA(CAG) + 9 Glu-tRNA(GAA) + 2 Glu-tRNA(GAG) + 5 Gly-tRNA(GGC) + 3 Gly-tRNA(GGG) + 10 Gly-tRNA(GGU) + 5 His-tRNA(CAC) + 7 His-tRNA(CAU) + 10 Ile-tRNA(AUA) + 9 Ile-tRNA(AUC) + 12 Ile-tRNA(AUU) + 12 Leu-tRNA(CUA) + 2 Leu-tRNA(CUC) + 2 Leu-tRNA(CUG) + 9 Leu-tRNA(CUU) + 11 Leu-tRNA(UUA) + 10 Leu-tRNA(UUG) + 18 Lys-tRNA(AAA) + 9 Lys-tRNA(AAG) + Met1-tRNA(AUG1) + 14 Met2-tRNA(AUG) + 7 Phe-tRNA(UUC) + 14 Phe-tRNA(UUU) + 8 Pro-tRNA(CCA) + 3 Pro-tRNA(CCC) + 7 Pro-tRNA(CCU) + 3 Ser-tRNA(AGC) + 4 Ser-tRNA(UCA) + 3 Ser-tRNA(UCC) + 3 Ser-tRNA(UCG) + 11 Ser-tRNA(UCU) + 10 Thr-tRNA(ACA) + 6 Thr-tRNA(ACC) + 12 Thr-tRNA(ACU) + 12 Trp-tRNA(UGG) + 8 Tyr-tRNA(UAC) + 13 Tyr-tRNA(UAU) + 9 Val-tRNA(GUA) + 3 Val-tRNA(GUC) + 3 Val-tRNA(GUG) + 9 Val-tRNA(GUU) + 2 Arg-tRNA(AGG) + Arg-tRNA(CGC) + Arg-tRNA(CGG) + 3 Cys-tRNA(UGC) + 4 Cys-tRNA(UGU) + 11 Gly-tRNA(GGA) + 6 Pro-tRNA(CCG) + 8 Ser-tRNA(AGU) + 4 Thr-tRNA(ACG) + 5 Arg-tRNA(CGA) => 1995 H+ + 1995 phosphate + 1069 ADP + 926 GDP + 18 tRNA(AAA) + 8 tRNA(AAC) + 9 tRNA(AAG) + 21 tRNA(AAU) + 10 tRNA(ACA) + 6 tRNA(ACC) + 12 tRNA(ACU) + 13 tRNA(AGA) + 3 tRNA(AGC) + 10 tRNA(AUA) + 9 tRNA(AUC) + 14 tRNA(AUG) + tRNA(AUG1) + 12 tRNA(AUU) + 9 tRNA(CAA) + 5 tRNA(CAC) + 6 tRNA(CAG) + 7 tRNA(CAU) + 8 tRNA(CCA) + 3 tRNA(CCC) + 7 tRNA(CCU) + 2 tRNA(CGU) + 12 tRNA(CUA) + 2 tRNA(CUC) + 2 tRNA(CUG) + 9 tRNA(CUU) + 9 tRNA(GAA) + tRNA(GAC) + 2 tRNA(GAG) + 11 tRNA(GAU) + 12 tRNA(GCA) + 12 tRNA(GCC) + 3 tRNA(GCG) + 11 tRNA(GCU) + 5 tRNA(GGC) + 3 tRNA(GGG) + 10 tRNA(GGU) + 9 tRNA(GUA) + 3 tRNA(GUC) + 3 tRNA(GUG) + 9 tRNA(GUU) + 8 tRNA(UAC) + 13 tRNA(UAU) + 4 tRNA(UCA) + 3 tRNA(UCC) + 3 tRNA(UCG) + 11 tRNA(UCU) + 12 tRNA(UGG) + 11 tRNA(UUA) + 7 tRNA(UUC) + 10 tRNA(UUG) + 14 tRNA(UUU) + 4 tRNA(ACG) + 2 tRNA(AGG) + 8 tRNA(AGU) + 6 tRNA(CCG) + tRNA(CGC) + tRNA(CGG) + 11 tRNA(GGA) + 3 tRNA(UGC) + 4 tRNA(UGU) + 5 tRNA(CGA) + YPL172C_peptide  (cytoplasm)
   Genes: Ribosome